Threonine and Lysine Metabolism in Corynebacterium glucuronolyticum DSM 44120
Subsystem of EMBL GEMs Corynebacterium glucuronolyticum DSM 44120, a genome-scale metabolic model of Corynebacterium glucuronolyticum DSM 44120. It holds 12 reactions and 15 genes.
The model file names no subsystems; reactions are grouped by the subsystem or pathway that their identifiers have in BiGG, VMH, KEGG or MetaCyc, so a group may be only a fragment of its pathway.

1. Aspartate kinase (ASPK), EC 2.7.2.4
   L-Aspartate + ATP ⇌ 4-Phospho-L-aspartate + ADP  (cytosol)
   Genes: CGLUCO_RS01420 [WP_005390887_1]

2. Aspartate-semialdehyde dehydrogenase (ASAD), EC 1.2.1.11
   L-Aspartate 4-semialdehyde + NADP+ + Phosphate ⇌ 4-Phospho-L-aspartate + H+ + NADPH  (cytosol)
   Genes: CGLUCO_RS01445 [WP_005390882_1]

3. Homoserine dehydrogenase (NADPH) (HSDy), EC 1.1.1.3
   L-Homoserine + NADP+ ⇌ L-Aspartate 4-semialdehyde + H+ + NADPH  (cytosol)
   Genes: CGLUCO_RS04975 [WP_084035824_1]

4. Dihydrodipicolinate synthase (DHDPS)
   L-Aspartate 4-semialdehyde + Pyruvate → 2,3-Dihydrodipicolinate + H+ + 2 H2O  (cytosol)
   Genes: CGLUCO_RS09995 [WP_005389045_1] or dapA [WP_005389696_1]

5. Dihydrodipicolinate reductase (NADPH) (DHDPRy), EC 1.3.1.26
   2,3-Dihydrodipicolinate + H+ + NADPH → NADP+ + 2,3,4,5-Tetrahydrodipicolinate  (cytosol)
   Genes: WP_005394209.1

6. Tetrahydrodipicolinate succinylase (THDPS), EC 2.3.1.117
   H2O + Succinyl-CoA + 2,3,4,5-Tetrahydrodipicolinate → CoA + N-Succinyl-2-L-amino-6-oxoheptanedioate  (cytosol)
   Genes: WP_005391932.1

7. Succinyldiaminopimelate transaminase (SDPTA), EC 2.6.1.17
   2-Oxoglutarate + N-Succinyl-LL-2,6-diaminoheptanedioate ⇌ L-Glutamate + N-Succinyl-2-L-amino-6-oxoheptanedioate  (cytosol)
   Genes: dapC [WP_084035864_1] or CGLUCO_RS03355 [WP_084036928_1]

8. Homoserine kinase (HSK), EC 2.7.1.39
   ATP + L-Homoserine → ADP + H+ + O-Phospho-L-homoserine  (cytosol)
   Genes: thrB [WP_070739712_1]

9. Threonine synthase (THRS), EC 4.2.3.1
   H2O + O-Phospho-L-homoserine → Phosphate + L-Threonine  (cytosol)
   Genes: thrC [WP_084036223_1]

10. Succinyl-diaminopimelate desuccinylase (SDPDS), EC 3.5.1.18
   H2O + N-Succinyl-LL-2,6-diaminoheptanedioate → LL-2,6-Diaminoheptanedioate + Succinate  (cytosol)
   Genes: CGLUCO_RS11240 [WP_005388609_1] or dapE [WP_005391938_1]

11. Diaminopimelate epimerase (DAPE), EC 5.1.1.7
   LL-2,6-Diaminoheptanedioate ⇌ Meso-2,6-Diaminoheptanedioate  (cytosol)
   Genes: dapF [WP_084036291_1]

12. Diaminopimelate decarboxylase (DAPDC), EC 4.1.1.20
   Meso-2,6-Diaminoheptanedioate + H+ → CO2 + L-Lysine  (cytosol)
   Genes: WP_084035828.1

Genes: CGLUCO_RS01445, CGLUCO_RS01420, WP_084035828.1, dapF, WP_005394209.1, CGLUCO_RS09995, dapA, CGLUCO_RS04975, thrB, CGLUCO_RS11240, dapE, dapC, CGLUCO_RS03355, WP_005391932.1, thrC